1196181.4 (emmamglass/PATHGENN), a genome-scale metabolic model of Listeria monocytogenes serotype 1/2a str. 04-5457: subsystems with one or two reactions
The model file names no subsystems; reactions are grouped by the subsystem or pathway that their identifiers have in BiGG, VMH, KEGG or MetaCyc, so a group may be only a fragment of its pathway.
The model names genes by KEGG entries, such as lmn:LM5578_0853. These are probably homologs, not this organism's own genes.

Carbon fixation pathways in prokaryotes
- NADP + Propionyl-CoA <-> NADPH + Acrylyl-CoA + H+ in the cytosol. Propanoyl-Coa:Nadp+ 2-Oxidoreductase, Nucleus (EC 1.3.1.-, 1.3.1.84), encoded by lmn:LM5578_0853.

Chloroalkane and chloroalkene degradation
- cis-3-Chloro-2-propene-1-ol + NAD <-> cis-3-Chloroallyl aldehyde + NADH + H+ in the cytosol. cis-3-Chloro-2-propene-1-ol:NAD+ oxidoreductase (EC 1.1.1.1), encoded by lmo:lmo1634 or reh:H16_B1699 or btw:BF38_4662.
- Ethyne + H2O + ATP + H+ + Reducedferredoxin <-> Ethylene + ADP + Phosphate + Oxidizedferredoxin in the cytosol. Reduced Ferredoxin:Acetylene Oxidoreductase (Atp-Hydrolysing) (EC 1.18.6.1), encoded by cad:Curi_c03680.

Naphthalene degradation
- (2-Naphthyl)methanol + NAD <-> 2-Naphthaldehyde + NADH + H+ in the cytosol. Alcohol:Nad+ Oxidoreductase (EC 1.1.1.1), encoded by lmo:lmo1634 or reh:H16_B1699 or btw:BF38_4662.
- 1-Naphthalenemethanol + NAD <-> 1-Naphthaldehyde + NADH + H+ in the cytosol. 1-Hydroxymethylnaphthalene:Nad+ Oxidoreductase (EC 1.1.1.1), encoded by lmo:lmo1634 or reh:H16_B1699 or btw:BF38_4662.

Ascorbate and aldarate metabolism
- L-Ascorbate + Protein N-pros-phosphohistidine <-> L-Ascorbate 6-phosphate + Protein histidine in the cytosol. rxn07486 (EC 2.7.1.69), encoded by lmo:lmo2650 or lmn:LM5578_2172 or lmn:LM5578_0211 or bli:BL01774 or crn:CAR_c15250 or sga:GALLO_2114 or lmo:lmo1973 or lmn:LM5578_0209 or lmo:lmo1972 or bcir:C2I06_15950 or pih:UB51_09680.

Penicillin and cephalosporin biosynthesis
- Cephalosporin C + H2O <-> Deacetylcephalosporin C + Acetate + H+ in the cytosol. Cephalosporin-C acetylhdrolase (EC 3.1.1.41), encoded by ppsc:EHS13_11870.

molybdenum cofactor biosynthesis
- Molybdopterin + ATP <-> 5'-O-{[({[(5aR,8R,9aR)-2-amino-4-oxo-6-sulfanyl-7-sulfido-3,5,5a,8,9a,10-hexahydro-4H-pyrano[3,2-g]pteridin-8-yl]methoxy}phosphinato)oxy]phosphinato}adenosine + PPi in the cytosol. ATP:molybdopterin adenylyltransferase (EC 2.7.7.75), encoded by rpne:NCTC8284_03738 or lmo:lmo1048.
- Molybdate + H+ + 5'-O-{[({[(5aR,8R,9aR)-2-amino-4-oxo-6-sulfanyl-7-sulfido-3,5,5a,8,9a,10-hexahydro-4H-pyrano[3,2-g]pteridin-8-yl]methoxy}phosphinato)oxy]phosphinato}adenosine <-> Mo-molybdopterin + H2O + AMP in the cytosol. Adenylyl-Molybdopterin:Molybdate Molybdate Transferase (Amp-Forming) (EC 2.10.1.1), encoded by suld:B5M07_13940 or lmo:lmo1042 or lxl:KDY119_02433 or aai:AARI_04680 or iva:Isova_2221.

Biosynthesis of ansamycins
- Aminofructose 6-phosphate + ribose-5-phosphate <-> Iminoerythrose 4-phosphate + Sedoheptulose7-phosphate in the cytosol. 1-deoxy-1-imino-D-erythrose 4-phosphate synthase (EC 2.2.1.1), encoded by apv:Apar_0129 or lmo:lmo1033 or lmn:LM5578_1114 or lmn:LM5578_0377 or lmn:LM5578_1443 or lmo:lmo2660.
- NAD + UDP-glucose <-> UDP-3-ketoglucose + NADH + H+ in the cytosol. rxn04447, encoded by saq:Sare_1256.

Carbon fixation in photosynthetic organisms
- D-fructose-6-phosphate + Glyceraldehyde3-phosphate <-> D-Erythrose4-phosphate + D-Xylulose5-phosphate in the cytosol. Transketolase, Putative (EC 2.2.1.1), encoded by apv:Apar_0129 or lmo:lmo1033 or lmn:LM5578_1114 or lmn:LM5578_0377 or lmn:LM5578_1443 or lmo:lmo2660.
- Glycerone-phosphate + D-Erythrose4-phosphate <-> Sedoheptulose 1,7-bisphosphate in the cytosol. Sedoheptulose 1,7-Bisphosphate D-Glyceraldehyde-3-Phosphate-Lyase (EC 4.1.2.-, 4.1.2.13), encoded by lmo:lmo2134 or lmn:LM5578_0394 or lmo:lmo2133.

glycerol degradation V
- Glycerone + Phosphoenolpyruvate -> Pyruvate + Glycerone-phosphate in the cytosol. Phosphoenolpyruvate:glycerone phosphotransferase (EC 2.7.1.121), encoded by lmn:LM5578_0163 or oan:Oant_4071 or lmo:lmo0347 or lmo:lmo0348 or stb:SGPB_0920 or lmn:LM5578_0164 or lmo:lmo0351 or tpro:Ga0080559_TMP3676 or labt:FIU93_29430 or ssm:Spirs_2699 or cai:Caci_1098 or lmn:LM5578_0165.

Aminoacyl-tRNA biosynthesis
- Glu-tRNA(Gln) + H2O + ATP + L-Glutamine <-> Gln-tRNA(Gln) + ADP + Phosphate + L-Glutamate + H+ in the cytosol. Glu-Trna(Gln):L-Glutamine Amido-Ligase(Adp-Forming) (EC 6.3.5.7), encoded by lmn:LM5578_1955 or lmo:lmo1756 or lmo:lmo1754.
- Asn-tRNA(Asn) + ADP + Phosphate + L-Glutamate + 2 H+ <-> Asp-tRNA(Asn) + H2O + ATP + L-Glutamine in the cytosol. Asp-tRNA(Asn):L-glutamine amido-ligase (ADP-forming) (EC 6.3.5.6), encoded by lmn:LM5578_1955 or lmo:lmo1756 or lmo:lmo1754.

beta-alanine biosynthesis II
- ATP + CoA + Propionate -> PPi + AMP + H+ + Propionyl-CoA in the cytosol. Propionate--Coa Ligase (EC 6.2.1.1, 6.2.1.17), encoded by lmn:LM5578_0140 or llm:llmg_0627.

Caprolactam degradation
- N-Cyclohexylformamide + H+ <-> Cyclohexyl isocyanide + H2O in the cytosol. N-cyclohexylformamide hydro-lyase (EC 4.2.1.103), encoded by mmr:Mmar10_2904.
- 2-Oxepanone + H2O -> 6-Hydroxyhexanoate + H+ in the cytosol. epsilon-Caprolactone lactonohydrolase (EC 3.1.1.-, 3.1.1.17), encoded by dal:Dalk_2056 or lmoi:VV02_16325 or brc:BCCGELA001_30945.

pyruvate fermentation to acetate and lactate I
- NAD + CoA + Pyruvate <-> NADH + CO2 + Acetyl-CoA in the cytosol. Pyruvate Dehydrogenase (EC 1.2.1.-, 1.2.1.M10, 1.2.4.1), encoded by lmo:lmo1052 or lmo:lmo1053 or lmn:LM5578_1137 or lmo:lmo1055 or lmn:LM5578_1511.

N-Glycan biosynthesis
- Dolichyl phosphate + H+ + GDP-mannose <-> Dolichyl phosphate D-mannose + GDP in the cytosol. GDPmannose:dolichyl-phosphate O-beta-D-mannosyltransferase (EC 2.4.1.83), encoded by mmt:Metme_3707.

Biosynthesis of unsaturated fatty acids
- 3-Oxostearoyl-CoA + NADPH + H+ <-> 3-Hydroxystearoyl-CoA + NADP in the cytosol. rxn07573 (EC 1.1.1.-), encoded by lmn:LM5578_2009 or lmn:LM5578_0042 or lmn:LM5578_1535 or mhg:MHY_17600 or spoa:EQM13_17665.

trehalose degradation I (low osmolarity)
- H2O + Trehalose 6-phosphate <-> beta-D-Glucose + beta-D-Glucose 6-phosphate in the cytosol. R06113 (EC 3.2.1.122, 3.2.1.93), encoded by lmn:LM5578_0941 or lmn:LM5578_1392.

Lipoic acid metabolism
- (R)-Lipoic acid + ATP -> PPi + Lipoyl-AMP in the cytosol. ATP:lipoate adenylyltransferase (EC 2.7.7.63), encoded by plh:VT85_09320 or lmo:lmo0931 or lmo:lmo0764.
- Lipoyl-AMP + Apoprotein <-> Protein N6-(lipoyl)lysine + AMP + 2 H+ in the cytosol. rxn07585 (EC 2.7.7.63), encoded by plh:VT85_09320 or lmo:lmo0931 or lmo:lmo0764.

Biosynthesis of siderophore group nonribosomal peptides
- Isochorismate + H2O <-> 2,3-Dihydroxy-2,3-dihydrobenzoate + Pyruvate in the cytosol. Isochorismate pyruvate-hydrolase (EC 3.3.2.1), encoded by plul:FOB45_02180.

Fluorobenzoate degradation
- 5-Fluoromuconolactone + H2O <-> F- + 2 H+ + Maleylacetate in the cytosol. 5-fluoromuconolactone lactonohydrolase (EC 3.1.1.45), encoded by llu:AKJ09_01258 or chiz:HQ393_15120.
- 4-Fluoromuconolactone + H2O <-> 2 H+ + F- + Maleylacetate in the cytosol. 4-fluoromuconolactone lactonohydrolase (EC 3.1.1.45), encoded by llu:AKJ09_01258 or chiz:HQ393_15120.

Toluene degradation
- 2-Chloro-5-methyl-cis-dienelactone + H2O <-> 2-Chloro-5-methylmaleylacetate + H+ in the cytosol. Dienelactone Hydrolase (EC 3.1.1.45), encoded by llu:AKJ09_01258 or chiz:HQ393_15120.
- 3-Chloro-2-methylmaleylacetate + H+ -> 3-Chloro-2-methyldienelactone + H2O in the cytosol. Dienelactone Hydrolase (EC 3.1.1.45), encoded by llu:AKJ09_01258 or chiz:HQ393_15120.

Phosphonate and phosphinate metabolism
- Demethylphosphinothricin + Acetyl-CoA <-> N-Adpt + CoA + H+ in the cytosol. acetyl-CoA:demethylphosphinothricin N-acetyltransferase (EC 2.3.1.-, 2.3.1.183), encoded by saly:E8E00_06170.

Dioxin degradation
- 2,3-Dihydroxy-4'-chlorobiphenyl + O2 -> 2-Hydroxy-6-oxo-6-(4'-chlorophenyl)-hexa-2,4-dienoate + H+ in the cytosol. 2,3-Dihydroxy-4'-Chlorobiphenyl:Oxygen 1,2-Oxidoreductase (Decyclizing) (EC 1.13.11.39), encoded by pnp:IJ22_06970.
- 3-Phenylcatechol + O2 -> 2,6-Dioxo-6-phenylhexa-3-enoate + H+ in the cytosol. Biphenyl-2,3-diol:oxygen 1,2-oxidoreductase (decyclizing) (EC 1.13.11.39), encoded by pnp:IJ22_06970.

DDT degradation
- 1,1-Dichloro-2-(dihydroxy-4'-chlorophenyl)-2-(4'- chlorophenyl)ethylene + O2 -> 6-Oxo-2-hydroxy-7-(4'-chlorophenyl)-3,8,8-trichloroocta-2E,4E,7E- trienoate + H+ in the cytosol. rxn03569 (EC 1.13.11.-), encoded by pnp:IJ22_06970.

base-degraded thiamine salvage
- NH3 + Toxopyrimidine -> (4-amino-2-methylpyrimidin-5-yl)methanaminium + H2O + H+ in the cytosol. 4-amino-5-aminomethyl-2-methylpyrimidine aminohydrolase (EC 3.5.99.2), encoded by lmn:LM5578_0353.

Arachidonic acid metabolism
- 15(S)-HPETE + 2 GSH -> 15(S)-HETE + H2O + Oxidized glutathione in the cytosol. Glutathione: 15-HPETE oxidoreductase (EC 1.11.1.9), encoded by lmn:LM5578_1065.
- 5(S)-HPETE + 2 GSH -> 5-HETE + H2O + Oxidized glutathione in the cytosol. Glutathione: 5-HPETE oxidoreductase (EC 1.11.1.9), encoded by lmn:LM5578_1065.

Polyketide sugar unit biosynthesis
- dTDP-3-amino-3,4,6-trideoxy-alpha-D-glucose + 2 S-Adenosyl-L-methionine -> dTDP-alpha-D-desosamine + 2 S-Adenosyl-homocysteine + 2 H+ in the cytosol. S-Adenosyl-L-Methionine:Dtdp-3-Amino-3,4,6-Trideoxy-Alpha-D-Glucopyranose 3-N,N-Dimethyltransferase (EC 2.1.1.234), encoded by ams:AMIS_50600.

Phenylpropanoid biosynthesis
- 5-Hydroxyferuloyl-CoA + S-Adenosyl-L-methionine <-> Sinapoyl-CoA + S-Adenosyl-homocysteine + H+ in the cytosol. S-Adenosyl-L-Methionine:Caffeoyl-Coa 3-O-Methyltransferase (EC 2.1.1.104), encoded by bce:BC4378.
- beta-D-Glucosyl-2-coumarinate + H2O <-> 2-Coumarinate + beta-D-Glucose in the cytosol. Beta-D-Glucosyl-2-Coumarinate Glucohydrolase (EC 3.2.1.21), encoded by lmn:LM5578_0078 or lmn:LM5578_0406 or now:GBF35_11770 or noa:BKM31_32915 or lmn:LM5578_1929.

Steroid degradation
- 1,4-Androstadiene-3,17-dione + NADH + O2 + H+ -> 9alpha-Hydroxyandrosta-1,4-diene-3,17-dione + H2O + NAD in the cytosol. Androsta-1,4-Diene-3,17-Dione,Nadh:Oxygen Oxidoreductase (9Alpha-Hydroxylating) (EC 1.14.13.142), encoded by gmr:GmarT_59890.

unsaturated, even numbered fatty acid beta-oxidation
- 3-Hydroxybutanoyl-CoA <-> H2O + Crotonyl-CoA in the cytosol. Atech2 (EC 4.2.1.119, 4.2.1.17, 4.2.1.55), encoded by dex:HWD60_13890.

enterobacterial common antigen biosynthesis
- Undecaprenylphosphate + UDP-N-acetylglucosamine <-> Undecaprenyl diphospho N-acetyl-glucosamine + UMP in the cytosol. Udp-N-Acetyl-D-Glucosamine:Undecaprenyl-Phosphate N-Acetyl-D-Glucosamine Phosphotransferase (EC 2.7.8.33), encoded by lmo:lmo2519 or lmo:lmo0959.

Lipopolysaccharide biosynthesis
- UDP-2,3-bis(3-hydroxytetradecanoyl)glucosamine + Lipid X <-> Lipid A disaccharide + UDP in the cytosol. Udp-2,3-Bis(3-Hydroxytetradecanoyl)Glucosamine:2,3-Bis-(3-Hydroxytetradecanoyl)-Alpha-D-Glucosaminyl-1-Phosphate 2,3-Bis(3-Hydroxytetradecanoyl)-Glucosaminyltransferase (EC 2.4.1.182), encoded by bacc:BRDCF_p905.
- KDO + CTP -> CMP-KDO + PPi + H+ in the cytosol. CTP:3-deoxy-D-manno-octulosonate cytidylyltransferase (EC 2.7.7.38), encoded by lyj:FKV23_08795.

Cyanoamino acid metabolism
- H2O + (R)-Prunasin <-> Mandelonitrile + ALPHA-D-GLUCOSE in the cytosol. (R)-Prunasin beta-D-glucohydrolase (EC 3.2.1.118), encoded by lmn:LM5578_0078 or lmn:LM5578_0406 or now:GBF35_11770 or noa:BKM31_32915 or lmn:LM5578_1929.
- (R)-Prunasin + ALPHA-D-GLUCOSE <-> (R)-Amygdalin + H2O in the cytosol. amygdalin beta-glucosidase (EC 3.2.1.117), encoded by lmn:LM5578_0078 or lmn:LM5578_0406 or now:GBF35_11770 or noa:BKM31_32915 or lmn:LM5578_1929.

cyanate degradation
- H+ + H2CO3 <-> H2O + CO2 in the cytosol. Carbonic acid hydro-lyase (EC 4.2.1.1), encoded by lmo:lmo0811 or alg:AQULUS_11450 or asip:AQUSIP_11000.

superpathway of (Kdo)2-lipid A biosynthesis
- D-Ribulose5-phosphate <-> D-Arabinose5-phosphate in the cytosol. D-Arabinose-5-Phosphate Aldose-Ketose-Isomerase (EC 5.3.1.13), encoded by lmn:LM5578_0525.

superpathway of cytosolic glycolysis (plants), pyruvate dehydrogenase and TCA cycle
- NAD + CoA + 2-Oxoglutarate <-> Succinyl-CoA + NADH + CO2 in the cytosol. 2-Oxoglutarate dehydrogenase complex (EC 1.2.1.M9, 1.2.4.2, 1.8.1.4), encoded by lmo:lmo1055 or lmn:LM5578_1511.

Steroid biosynthesis
- Cycloartenol + S-Adenosyl-L-methionine <-> 24-Methylenecycloartanol + S-Adenosyl-homocysteine + H+ in the cytosol. R07481 (EC 2.1.1.41), encoded by aev:EI546_13790.
- Zymosterol + S-Adenosyl-L-methionine -> Fecosterol + S-Adenosyl-homocysteine + H+ in the cytosol. S-Adenosyl-L-Methionine:Zymosterol C-Methyltransferase (EC 2.1.1.41), encoded by aev:EI546_13790.

Sphingolipid metabolism
- Sulfatide + H2O <-> Cerebroside + Sulfate + H+ in the cytosol. Sulfatide sulfohydrolase (EC 3.1.6.1, 3.1.6.8), encoded by vir:X953_15095.

Lysine degradation
- 5-Oxopentanoate + H2O + NAD <-> Glutarate + NADH + 2 H+ in the cytosol. glutarate-semialdehyde:NAD+ oxidoreductase (EC 1.2.1.20), encoded by lmo:lmo0913.
- D-Lysine + 2-Oxo acid <-> 2-Oxo-6-aminocaproate + D-Amino acid in the cytosol. D-Lysine:2-oxocarboxylate aminotransferase (EC 2.6.1.21), encoded by lmn:LM5578_1766.

Glycosphingolipid biosynthesis - ganglio series
- GM2 + H2O <-> N-Acetyl-beta-D-galactosamine + GM3 in the cytosol. N-Acetyl-D-galactosaminyl-(N-acetylneuraminyl)-D-galactosyl-D- glucosylceramide N-acetylhexosaminohydrolase (EC 3.2.1.52), encoded by pmuc:ING2E5A_2261.

Retinol metabolism
- Retinol + NAD <-> Retinal + NADH + H+ in the cytosol. Retinol Dehydrogenase (EC 1.1.1.1, 1.1.1.105), encoded by reh:H16_B1699 or btw:BF38_4662.

Ether lipid metabolism
- Plasmenylethanolamine + H2O <-> 1-Alkenyl-2-acylglycerol + H+ + Phosphoethanolamine in the cytosol. Plasmenylethanolamine ethanolamine phosphohydrolase (EC 3.1.4.3), encoded by lmn:LM5578_2813.
- H2O + Plasmenylethanolamine <-> 2-Acyl-1-(1-alkenyl)-sn-glycero-3-phosphate + H+ + Aminoethanol in the cytosol. R07385 (EC 3.1.4.4), encoded by pprf:DPRO_1097.

superpathway of seleno-compound metabolism
- O-Acetyl-L-serine + Selenide <-> Acetate + Selenocysteine in the cytosol. O3-Acetyl-L-serine acetate-lyase (adding hydrogen sulfide) (EC 2.5.1.47), encoded by lmo:lmo0223.

citrate lyase activation
- ATP + Dephospho-CoA <-> 2'-(5''-triphosphoribosyl)-3'-dephospho-CoA + Adenine in the cytosol. Atp:3'-Dephospho-Coa 5-Triphosphoribosyltransferase (EC 2.4.2.52, 2.7.8.25), encoded by auh:AWM75_07060.

Isoflavonoid biosynthesis
- Vestitone + NADP <-> 2'-Hydroformononetin + NADPH + 2 H+ in the cytosol. 2',7-dihydroxy-4',5'-methylenedioxyisoflavone reductase (EC 1.3.1.45), encoded by vni:VIBNI_A1944.

Synthesis and degradation of ketone bodies
- Acetoacetyl-CoA + H2O + Acetyl-CoA -> CoA + H+ + HMG-CoA in the cytosol. Hydroxymethylglutaryl Coa Synthase, Mitochondrial (EC 2.3.3.10, 4.1.3.5), encoded by lmn:LM5578_1556.

D-Arginine and D-ornithine metabolism
- D-Arginine + 2-Oxo acid <-> 2-Oxo-5-guanidinopentanoate + D-Amino acid in the cytosol. D-Arginine:2-oxoglutarate aminotransferase (EC 2.6.1.21), encoded by lmn:LM5578_1766.
- D-Ornithine + 2-Oxo acid <-> 2-Oxo-5-aminovalerate + D-Amino acid in the cytosol. D-Ornithine:2-oxoglutarate aminotransferase (EC 2.6.1.21), encoded by lmn:LM5578_1766.

iron reduction and absorption
- 2 Fe2+ [extracellular] <-> 2 Fe2+ [cytosol]. RXN-9458.ce, no gene assigned.

archaetidylserine and archaetidylethanolamine biosynthesis
- 16 Oxidized-ferredoxins + (2S)-2,3-bis{[(3R,7R,11R)-3,7,11,15-tetramethylhexadecyl]oxy}propyl phosphate <-> 2,3-Bis-O-(geranylgeranyl)glycerol 1-phosphate + 16 Reduced-ferredoxins + 16 H+ in the cytosol. rxn45744_c, no gene assigned.
- 8 NAD(P)+ + (2S)-2,3-bis{[(3R,7R,11R)-3,7,11,15-tetramethylhexadecyl]oxy}propyl phosphate <-> 8 H+ + 2,3-Bis-O-(geranylgeranyl)glycerol 1-phosphate + 8 NADH-P-OR-NOP in the cytosol. rxn46348_c (EC 1.3.1.101), no gene assigned.

L-lysine biosynthesis I
- Pyruvate + L-Aspartate4-semialdehyde -> Dihydrodipicolinate + 2 H2O + H+ in the cytosol. L-Aspartate-4-Semialdehyde Hydro-Lyase (Adding Pyruvate And Cyclizing) (EC 4.2.1.52), no gene assigned.

L-methionine biosynthesis IV (archaea)
- 3 H+ + H2S + L-Aspartate4-semialdehyde + 2 Reduced-ferredoxins <-> H2O + Homocysteine + 2 Oxidized-ferredoxins in the cytosol. rxn41427_c (EC 2.8.1.m), no gene assigned.

NAD de novo biosynthesis II (from tryptophan)
- O2 + L-Tryptophan -> N-formyl-L-kynurenine in the cytosol. Indoleamine 2,3-Dioxygenase (EC 1.13.11.11, 1.13.11.52), no gene assigned.
- N-formyl-L-kynurenine + H2O <-> Kynurenine + Formate + H+ in the cytosol. Formylkynureninase (EC 3.5.1.9), no gene assigned.

assimilatory sulfate reduction II
- 3 H2O + H2S + 6 Oxidized-ferredoxins <-> 6 H+ + Sulfite + 6 Reduced-ferredoxins in the cytosol. SULFITE-REDUCTASE-FERREDOXIN-RXN (EC 1.8.7.1), no gene assigned.

rubber biosynthesis
- Isopentenyldiphosphate + Farnesyldiphosphate -> trans,trans,cis-Geranylgeranyl diphosphate + PPi + H+ in the cytosol. Farnesyl Diphosphate:Isopentenyl Diphosphate Farnesyl Cistransferase (EC 2.5.1.-), no gene assigned.

Bisphenol degradation
- H2O + 4-Hydroxyphenylacetate <-> Acetate + Quinol in the cytosol. aryl-ester hydrolase (EC 3.1.1.-, 3.1.1.2), no gene assigned.

superpathway of aromatic compound degradation via 3-oxoadipate
- H2O + Kynurenine -> L-Alanine + H+ + Anthranilate in the cytosol. L-kynurenine hydrolase (EC 3.7.1.3), no gene assigned.

4-aminophenol degradation
- H2O + H+ + p-Aminophenol <-> NH3 + Quinol in the cytosol. benzene-1,4-diol synthase (EC 3.5.4.-), no gene assigned.

nitrite-dependent anaerobic methane oxidation
- 2 NO <-> O2 + N2 in the cytosol. R09996, no gene assigned.

nitrate reduction I (denitrification)
- Nitrite [extracellular] + Nitrate [extracellular] <-> Nitrite [cytosol] + Nitrate [cytosol]. Trans-Rxn0-239.Cp, no gene assigned.

poly(ribitol phosphate) wall teichoic acid biosynthesis I (B. subtilis)
- Undecaprenyl diphospho N-acetyl-glucosamine + UDP-N-acetyl-D-mannosamine <-> N-Acetyl-beta-D-mannosaminyl-1,4-N-acetyl-D- glucosaminyldiphosphoundecaprenol + UDP in the cytosol. Udp-N-Acetyl-D-Mannosamine:N-Acetyl-Beta-D-Glucosaminyldiphosphoundecaprenol Beta-1,4-N-Acetylmannosaminyltransferase (EC 2.4.1.187), no gene assigned.

hydrogen production I
- NAD + 2 H2 + 2 Oxidized-ferredoxins <-> NADH + 3 H+ + 2 Reduced-ferredoxins in the cytosol. bifurcating [FeFe] hydrogenase (EC 1.12.1.4), no gene assigned.